Reactions with no subsystem in Waddlia chondrophila WSU 86-1044
Subsystem of KBase model GCF_000092785.1, a genome-scale metabolic model of Waddlia chondrophila WSU 86-1044. It holds 184 reactions and 148 genes.

reaction | equation | compartment | EC | gene rule | PMID
FACOAL160(ISO) | ATP + CoA + fa6 → PPi + AMP + fa6coa | cytosol | 6.2.1.3 | WCW_RS06625 and WCW_RS06165 and WCW_RS00350 and WCW_RS01600 | -
isohexadecanoyl-1-acylglycerol-3-phosphate O-acyltransferase | fa6coa + 1-isohexadecanoyl-sn-glycerol 3-phosphate → CoA + H+ + 1,2-diisohexadecanoyl-sn-glycerol 3-phosphate | cytosol | 2.3.1.51 | WCW_RS01485 | -
isohexadecanoyl-phosphatidate cytidylyltransferase | CTP + 1,2-diisohexadecanoyl-sn-glycerol 3-phosphate ⇌ PPi + H+ + CDP-1,2-diisohexadecanoylglycerol | cytosol | 2.7.7.41 | WCW_RS09645 | -
isohexadecanoyl-CDPdiacylglycerol-serine O-phosphatidyltransferase | L-Serine + CDP-1,2-diisohexadecanoylglycerol → CMP + 2 H+ + Diisohexadecanoylphosphatidylserine | cytosol | 2.7.8.8 | WCW_RS02365 | -
isohexadecanoyl-phosphatidylserine decarboxylase | 2 H+ + Diisohexadecanoylphosphatidylserine ⇌ CO2 + Diisohexadecanoylphosphatidylethanolamine | cytosol | 4.1.1.65 | WCW_RS00505 | -
isohexadecanoyl-CDPdiacylglycerol:sn-glycerol-3-phosphate 3-phosphatidyltransferase | Glycerol-3-phosphate + CDP-1,2-diisohexadecanoylglycerol ⇌ CMP + Diisohexadecanoylphosphatidylglycerophosphate | cytosol | 2.7.8.5 | WCW_RS03910 and WCW_RS08120 | -
isohexadecanoyl-glycerol-3-phosphate O-acyltransferase | Glycerol-3-phosphate + fa6coa → CoA + 1-isohexadecanoyl-sn-glycerol 3-phosphate | cytosol | 2.3.1.15 | WCW_RS01945 | -
14-methyl-pentadecanoyl-ACP:[acyl-carrier-protein] transferase | CoA + 2 H+ + 14-methyl-pentadecanoyl-ACP ⇌ fa6coa + ACP | cytosol | 2.3.1.0 | WCW_RS05735 | -
[Acyl-carrier-protein] acetyltransferase | CoA + Myristoyl-ACP ⇌ Myristoyl-CoA + ACP | cytosol | - | WCW_RS05735 | -
myristoyl-glycerol-3-phosphate O-acyltransferase | Glycerol-3-phosphate + Myristoyl-CoA → CoA + 1-tetradecanoyl-sn-glycerol 3-phosphate | cytosol | 2.3.1.15 | WCW_RS01945 | -
myristoyl-1-acylglycerol-3-phosphate O-acyltransferase | H+ + Myristoyl-CoA + 1-tetradecanoyl-sn-glycerol 3-phosphate → CoA + 1,2-ditetradecanoyl-sn-glycerol 3-phosphate | cytosol | 2.3.1.51 | WCW_RS01485 | -
stearyl-ACP:[acyl-carrier-protein] transferase | CoA + H+ + Octodecanoyl-ACP ⇌ strcoa + ACP | cytosol | 2.3.1.3 | WCW_RS05735 | -
stearoyl-1-acylglycerol-3-phosphate O-acyltransferase | H+ + strcoa + 1-octadecanoyl-sn-glycerol 3-phosphate → CoA + 1,2-dioctadecanoyl-sn-glycerol 3-phosphate | cytosol | 2.3.1.51 | WCW_RS01485 | -
13-methyl-tetra-decanoyl-ACP:[acyl-carrier-protein] transferase | CoA + 2 H+ + 13-methyl-tetra-decanoyl-ACP ⇌ fa3coa + ACP | cytosol | 2.3.1.0 | WCW_RS05735 | -
isopentadecanoyl-glycerol-3-phosphate O-acyltransferase | Glycerol-3-phosphate + fa3coa → CoA + 1-isopentadecanoyl-sn-glycerol 3-phosphate | cytosol | 2.3.1.15 | WCW_RS01945 | -
isopentadecanoyl-1-acylglycerol-3-phosphate O-acyltransferase | fa3coa + 1-isopentadecanoyl-sn-glycerol 3-phosphate → CoA + H+ + 1,2-diisopentadecanoyl-sn-glycerol 3-phosphate | cytosol | 2.3.1.51 | WCW_RS01485 | -
isopentadecanoyl-phosphatidate cytidylyltransferase | CTP + 1,2-diisopentadecanoyl-sn-glycerol 3-phosphate ⇌ PPi + H+ + CDP-1,2-diisopentadecanoylglycerol | cytosol | 2.7.7.41 | WCW_RS09645 | -
isopentadecanoyl-CDPdiacylglycerol:sn-glycerol-3-phosphate 3-phosphatidyltransferase | Glycerol-3-phosphate + CDP-1,2-diisopentadecanoylglycerol ⇌ CMP + Diisopentadecanoylphosphatidylglycerophosphate | cytosol | 2.7.8.5 | WCW_RS03910 and WCW_RS08120 | -
isopentadecanoyl-CDPdiacylglycerol-serine O-phosphatidyltransferase | L-Serine + CDP-1,2-diisopentadecanoylglycerol → CMP + 2 H+ + Diisopentadecanoylphosphatidylserine | cytosol | 2.7.8.8 | WCW_RS02365 | -
isopentadecanoyl-phosphatidylserine decarboxylase | 2 H+ + Diisopentadecanoylphosphatidylserine ⇌ CO2 + Diisopentadecanoylphosphatidylethanolamine | cytosol | 4.1.1.65 | WCW_RS00505 | -
2-methylbutanoyl-CoA:[acyl-carrier-protein] transferase | 2-Methylbutyryl-CoA + ACP ⇌ CoA + H+ + 2-methylbutyryl-ACP | cytosol | 2.3.1.0 | WCW_RS05735 | -
4-methyl-3-oxo-hexanoyl-ACP:malonyl-[acyl-carrier-protein] C-acyltransferase (decarboxylating) | Malonyl-acyl-carrierprotein- + 2-methylbutyryl-ACP → CO2 + ACP + 4-methyl-3-oxo-hexanoyl-ACP | cytosol | 2.3.1.0 | WCW_RS06640 and WCW_RS05740 | -
2-methylpropionyl-CoA:[acyl-carrier-protein] transferase | Isobutyryl-CoA + ACP ⇌ CoA + H+ + isobutyryl-ACP | cytosol | 2.3.1.0 | WCW_RS05735 | -
2-methylpropionyl-ACP:malonyl-[acyl-carrier-protein] C-acyltransferase (decarboxylating) | Malonyl-acyl-carrierprotein- + isobutyryl-ACP → CO2 + ACP + 4-methyl-3-oxo-pentanoyl-ACP | cytosol | 2.3.1.0 | WCW_RS06640 and WCW_RS05740 | -
14-methyl-hexa-decanoyl-ACP:[acyl-carrier-protein] transferase | CoA + 2 H+ + 14-methyl-hexa-decanoyl-ACP ⇌ fa12coa + ACP | cytosol | 2.3.1.0 | WCW_RS05735 | -
anteisoheptadecanoyl-1-acylglycerol-3-phosphate O-acyltransferase | fa12coa + 1-anteisoheptadecanoyl-sn-glycerol 3-phosphate → CoA + H+ + 1,2-dianteisoheptadecanoyl-sn-glycerol 3-phosphate | cytosol | 2.3.1.51 | WCW_RS01485 | -
anteisoheptadecanoyl-phosphatidate cytidylyltransferase | CTP + 1,2-dianteisoheptadecanoyl-sn-glycerol 3-phosphate ⇌ PPi + H+ + CDP-1,2-dianteisoheptadecanoylglycerol | cytosol | 2.7.7.41 | WCW_RS09645 | -
anteisoheptadecanoyl-CDPdiacylglycerol-serine O-phosphatidyltransferase | L-Serine + CDP-1,2-dianteisoheptadecanoylglycerol → CMP + 2 H+ + Dianteisoheptadecanoylphosphatidylserine | cytosol | 2.7.8.8 | WCW_RS02365 | -
anteisoheptadecanoyl-phosphatidylserine decarboxylase | 2 H+ + Dianteisoheptadecanoylphosphatidylserine ⇌ CO2 + Dianteisoheptadecanoylphosphatidylethanolamine | cytosol | 4.1.1.65 | WCW_RS00505 | -
GramNegativeBiomass auto biomass | 35.5403 H2O + 40.1102 ATP + 0.00309647 NAD + 0.00309647 NADP + 0.00309647 CoA + 0.00309647 FAD + 0.00309647 Pyridoxal phosphate + 0.00309647 S-Adenosyl-L-methionine + 0.219088 L-Glutamate + 0.00309647 Heme + 0.00309647 Mn2+ + 0.50987 Glycine + 0.00309647 Zn2+ + 0.427934 L-Alanine + 0.135407 GTP + 0.285438 L-Lysine + 0.200831 L-Aspartate + 0.00309647 GSH + 0.00309647 Sulfate + 0.246697 L-Arginine + 0.0841036 CTP + 0.219088 L-Glutamine + 0.179456 L-Serine + 0.00309647 TPP + 0.00309647 Cu2+ + 0.127801 L-Methionine + 0.0908319 UTP + 0.00309647 Ca2+ + 0.0472019 L-Tryptophan + 0.154519 L-Phenylalanine + 0.120677 L-Tyrosine + 0.0761465 L-Cysteine + 0.00309647 Tetrahydrofolate + 0.00309647 Cl- + 0.375389 L-Leucine + 0.0180405 dATP + 0.00309647 Putrescine + 0.0792636 L-Histidine + 0.184355 L-Proline + 0.200831 L-Asparagine + 0.00309647 Co2+ + 0.352233 L-Valine + 0.211073 L-Threonine + 0.00309647 Calomide + 0.00309647 10-Formyltetrahydrofolate + 0.00309647 K+ + 0.00309647 Riboflavin + 0.014003 dGTP + 0.00309647 Mg + 0.00309647 Spermidine + 0.241799 L-Isoleucine + 0.00309647 5-Methyltetrahydrofolate + 0.014003 dCTP + 0.0180405 TTP + 0.00309647 Siroheme + 0.0250106 Bactoprenyl diphosphate + 0.00309647 Fe2+ + 0.00309647 fe3 + 0.00309647 ACP + 0.00309647 2-Demethylmenaquinone 8 + 0.0250106 core oligosaccharide lipid A + 0.00309647 Menaquinone 8 + 0.010648 phosphatidylethanolamine dioctadecanoyl + 0.010648 Phosphatidylglycerol dioctadecanoyl + 0.00309647 Ubiquinone-8 + 0.0250106 Peptidoglycan polymer (n subunits) + 0.010648 Diisoheptadecanoylphosphatidylethanolamine + 0.010648 Dianteisoheptadecanoylphosphatidylethanolamine + 0.010648 Diisoheptadecanoylphosphatidylglycerol + 0.010648 Dianteisoheptadecanoylphosphatidylglycerol + 0.010648 Stearoylcardiolipin (B. subtilis) + 0.010648 Isoheptadecanoylcardiolipin (B. subtilis) + 0.010648 Anteisoheptadecanoylcardiolipin (B. subtilis) + Protein biosynthesis + DNA replication + RNA transcription → 40 ADP + 39.9969 Phosphate + 0.484605 PPi + 40 H+ + 0.00309647 Dimethylbenzimidazole + 0.00309647 Cobinamide + Biomass + 0.00309647 apo-ACP + 0.0250106 Peptidoglycan polymer (n-1 subunits) | cytosol | - | - | -
Peptidoglycan subunit synthesis | Undecaprenyl-diphospho-N-acetylmuramoyl--N-acetylglucosamine-L-ala-D-glu-meso-2-6-diaminopimeloyl-D-ala-D-ala + Peptidoglycan polymer (n-1 subunits) → Bactoprenyl diphosphate + Peptidoglycan polymer (n subunits) | cytosol | - | - | -
anteisoheptadecanoyl-CDPdiacylglycerol:sn-glycerol-3-phosphate 3-phosphatidyltransferase | Glycerol-3-phosphate + CDP-1,2-dianteisoheptadecanoylglycerol ⇌ CMP + Dianteisoheptadecanoylphosphatidylglycerophosphate | cytosol | 2.7.8.5 | WCW_RS03910 and WCW_RS08120 | -
anteisoheptadecanoyl-Phosphatidylglycerophosphate phosphohydrolase | H2O + Dianteisoheptadecanoylphosphatidylglycerophosphate → Phosphate + H+ + Dianteisoheptadecanoylphosphatidylglycerol | cytosol | 3.1.3.27 | - | -
anteisoheptadecanoyl-cardiolipin synthase | 2 Dianteisoheptadecanoylphosphatidylglycerol → Glycerol + Anteisoheptadecanoylcardiolipin (B. subtilis) | cytosol | - | - | -
anteisoheptadecanoyl-glycerol-3-phosphate O-acyltransferase | Glycerol-3-phosphate + fa12coa → CoA + 1-anteisoheptadecanoyl-sn-glycerol 3-phosphate | cytosol | 2.3.1.15 | WCW_RS01945 | -
12-methyl-tetra-decanoyl-ACP:[acyl-carrier-protein] transferase | CoA + 2 H+ + 12-methyl-tetra-decanoyl-ACP ⇌ fa4coa + ACP | cytosol | 2.3.1.0 | WCW_RS05735 | -
anteisopentadecanoyl-glycerol-3-phosphate O-acyltransferase | Glycerol-3-phosphate + fa4coa → CoA + 1-anteisopentadecanoyl-sn-glycerol 3-phosphate | cytosol | 2.3.1.15 | WCW_RS01945 | -
anteisopentadecanoyl-1-acylglycerol-3-phosphate O-acyltransferase | fa4coa + 1-anteisopentadecanoyl-sn-glycerol 3-phosphate → CoA + H+ + 1,2-dianteisopentadecanoyl-sn-glycerol 3-phosphate | cytosol | 2.3.1.51 | WCW_RS01485 | -
anteisopentadecanoyl-phosphatidate cytidylyltransferase | CTP + 1,2-dianteisopentadecanoyl-sn-glycerol 3-phosphate ⇌ PPi + H+ + CDP-1,2-dianteisopentadecanoylglycerol | cytosol | 2.7.7.41 | WCW_RS09645 | -
anteisopentadecanoyl-CDPdiacylglycerol-serine O-phosphatidyltransferase | L-Serine + CDP-1,2-dianteisopentadecanoylglycerol → CMP + 2 H+ + Dianteisopentadecanoylphosphatidylserine | cytosol | 2.7.8.8 | WCW_RS02365 | -
anteisopentadecanoyl-phosphatidylserine decarboxylase | 2 H+ + Dianteisopentadecanoylphosphatidylserine ⇌ CO2 + Dianteisopentadecanoylphosphatidylethanolamine | cytosol | 4.1.1.65 | WCW_RS00505 | -
anteisopentadecanoyl-CDPdiacylglycerol:sn-glycerol-3-phosphate 3-phosphatidyltransferase | Glycerol-3-phosphate + CDP-1,2-dianteisopentadecanoylglycerol ⇌ CMP + Dianteisopentadecanoylphosphatidylglycerophosphate | cytosol | 2.7.8.5 | WCW_RS03910 and WCW_RS08120 | -
12-methyl-tridecanoyl-ACP:[acyl-carrier-protein] transferase | CoA + 2 H+ + 12-methyl-tridecanoyl-ACP ⇌ fa1coa + ACP | cytosol | 2.3.1.0 | WCW_RS05735 | -
isotetradecanoyl-1-acylglycerol-3-phosphate O-acyltransferase | fa1coa + 1-isotetradecanoyl-sn-glycerol 3-phosphate → CoA + H+ + 1,2-diisotetradecanoyl-sn-glycerol 3-phosphate | cytosol | 2.3.1.51 | WCW_RS01485 | -
isotetradecanoyl-phosphatidate cytidylyltransferase | CTP + 1,2-diisotetradecanoyl-sn-glycerol 3-phosphate ⇌ PPi + H+ + CDP-1,2-diisotetradecanoylglycerol | cytosol | 2.7.7.41 | WCW_RS09645 | -
isotetradecanoyl-CDPdiacylglycerol-serine O-phosphatidyltransferase | L-Serine + CDP-1,2-diisotetradecanoylglycerol → CMP + 2 H+ + Diisotetradecanoylphosphatidylserine | cytosol | 2.7.8.8 | WCW_RS02365 | -
isotetradecanoyl-phosphatidylserine decarboxylase | 2 H+ + Diisotetradecanoylphosphatidylserine ⇌ CO2 + Diisotetradecanoylphosphatidylethanolamine | cytosol | 4.1.1.65 | WCW_RS00505 | -
isotetradecanoyl-CDPdiacylglycerol:sn-glycerol-3-phosphate 3-phosphatidyltransferase | Glycerol-3-phosphate + CDP-1,2-diisotetradecanoylglycerol ⇌ CMP + Diisotetradecanoylphosphatidylglycerophosphate | cytosol | 2.7.8.5 | WCW_RS03910 and WCW_RS08120 | -
isotetradecanoyl-glycerol-3-phosphate O-acyltransferase | Glycerol-3-phosphate + fa1coa → CoA + 1-isotetradecanoyl-sn-glycerol 3-phosphate | cytosol | 2.3.1.15 | WCW_RS01945 | -
15-methyl-hexa-decanoyl-ACP:[acyl-carrier-protein] transferase | CoA + 2 H+ + 15-methyl-hexa-decanoyl-ACP ⇌ fa11coa + ACP | cytosol | 2.3.1.0 | WCW_RS05735 | -
isoheptadecanoyl-glycerol-3-phosphate O-acyltransferase | Glycerol-3-phosphate + fa11coa → CoA + 1-isoheptadecanoyl-sn-glycerol 3-phosphate | cytosol | 2.3.1.15 | WCW_RS01945 | -
isoheptadecanoyl-1-acylglycerol-3-phosphate O-acyltransferase | fa11coa + 1-isoheptadecanoyl-sn-glycerol 3-phosphate → CoA + H+ + 1,2-diisoheptadecanoyl-sn-glycerol 3-phosphate | cytosol | 2.3.1.51 | WCW_RS01485 | -
isoheptadecanoyl-phosphatidate cytidylyltransferase | CTP + 1,2-diisoheptadecanoyl-sn-glycerol 3-phosphate ⇌ PPi + H+ + CDP-1,2-diisoheptadecanoylglycerol | cytosol | 2.7.7.41 | WCW_RS09645 | -
isoheptadecanoyl-CDPdiacylglycerol-serine O-phosphatidyltransferase | L-Serine + CDP-1,2-diisoheptadecanoylglycerol → CMP + 2 H+ + Diisoheptadecanoylphosphatidylserine | cytosol | 2.7.8.8 | WCW_RS02365 | -
isoheptadecanoyl-phosphatidylserine decarboxylase | 2 H+ + Diisoheptadecanoylphosphatidylserine ⇌ CO2 + Diisoheptadecanoylphosphatidylethanolamine | cytosol | 4.1.1.65 | WCW_RS00505 | -
isoheptadecanoyl-CDPdiacylglycerol:sn-glycerol-3-phosphate 3-phosphatidyltransferase | Glycerol-3-phosphate + CDP-1,2-diisoheptadecanoylglycerol ⇌ CMP + Diisoheptadecanoylphosphatidylglycerophosphate | cytosol | 2.7.8.5 | WCW_RS03910 and WCW_RS08120 | -
isoheptadecanoyl-Phosphatidylglycerophosphate phosphohydrolase | H2O + Diisoheptadecanoylphosphatidylglycerophosphate → Phosphate + H+ + Diisoheptadecanoylphosphatidylglycerol | cytosol | 3.1.3.27 | - | -
isoheptadecanoyl-cardiolipin synthase | 2 Diisoheptadecanoylphosphatidylglycerol → Glycerol + Isoheptadecanoylcardiolipin (B. subtilis) | cytosol | - | - | -
3-methylbutanoyl-CoA:[acyl-carrier-protein] transferase | Isovaleryl-CoA + ACP ⇌ CoA + H+ + isovaleryl-ACP | cytosol | 2.3.1.0 | WCW_RS05735 | -
3-methylbutanoyl-ACP:malonyl-[acyl-carrier-protein] C-acyltransferase (decarboxylating) | Malonyl-acyl-carrierprotein- + isovaleryl-ACP → CO2 + ACP + 5-methyl-3-oxo-hexanoyl-ACP | cytosol | 2.3.1.0 | WCW_RS06640 and WCW_RS05740 | -
5-methyl-3-oxo-hexanoyl-ACP:NADP+ oxidoreductase | NADPH + H+ + 5-methyl-3-oxo-hexanoyl-ACP ⇌ NADP + 5-methyl-3-hydroxy-hexanoyl-ACP | cytosol | 1.1.1.0 | WCW_RS05730 and WCW_RS04575 and WCW_RS06815 and WCW_RS03060 | -
5-methyl-3-hydroxy-hexanoyl-ACP hydro-lyase | 5-methyl-3-hydroxy-hexanoyl-ACP → H2O + 5-methyl-trans-hex-2-enoyl-ACP | cytosol | 4.2.1.0 | - | -
5-methyl-trans-hex-2-enoyl-ACP:NAD+ oxidoreductase (A-specific) | NADH + H+ + 5-methyl-trans-hex-2-enoyl-ACP → NAD + 5-methyl-hexanoyl-ACP | cytosol | 1.3.1.0 | WCW_RS03075 | -
5-methyl-hexanoyl-ACP:malonyl-[acyl-carrier-protein] C-acyltransferase (decarboxylating) | Malonyl-acyl-carrierprotein- + 5-methyl-hexanoyl-ACP → CO2 + ACP + 7-methyl-3-oxo-octanoyl-ACP | cytosol | 2.3.1.0 | WCW_RS06640 and WCW_RS05740 | -
7-methyl-3-oxo-octanoyl-ACP:NADP+ oxidoreductase | NADPH + H+ + 7-methyl-3-oxo-octanoyl-ACP ⇌ NADP + 7-methyl-3-hydroxy-octanoyl-ACP | cytosol | 1.1.1.0 | WCW_RS05730 and WCW_RS03060 and WCW_RS04575 and WCW_RS06815 | -
7-methyl-3-hydroxy-octanoyl-ACP hydro-lyase | 7-methyl-3-hydroxy-octanoyl-ACP → H2O + 7-methyl-trans-oct-2-enoyl-ACP | cytosol | 4.2.1.0 | - | -
7-methyl-trans-oct-2-enoyl-ACP:NAD+ oxidoreductase (A-specific) | NADH + H+ + 7-methyl-trans-oct-2-enoyl-ACP → NAD + 7-methyl-octanoyl-ACP | cytosol | 1.3.1.0 | WCW_RS03075 | -
7-methyl-octanoyl-ACP:malonyl-[acyl-carrier-protein] C-acyltransferase (decarboxylating) | Malonyl-acyl-carrierprotein- + 7-methyl-octanoyl-ACP → CO2 + ACP + 9-methyl-3-oxo-decanoyl-ACP | cytosol | 2.3.1.0 | WCW_RS06640 and WCW_RS05740 | -
9-methyl-3-oxo-decanoyl-ACP:NADP+ oxidoreductase | NADPH + H+ + 9-methyl-3-oxo-decanoyl-ACP ⇌ NADP + 9-methyl-3-hydroxy-decanoyl-ACP | cytosol | 1.1.1.0 | WCW_RS05730 and WCW_RS03060 and WCW_RS04575 and WCW_RS06815 | -
9-methyl-3-hydroxy-decanoyl-ACP hydro-lyase | 9-methyl-3-hydroxy-decanoyl-ACP → H2O + 9-methyl-trans-dec-2-enoyl-ACP | cytosol | 4.2.1.0 | - | -
9-methyl-trans-dec-2-enoyl-ACP:NAD+ oxidoreductase (A-specific) | NADH + H+ + 9-methyl-trans-dec-2-enoyl-ACP → NAD + 9-methyl-decanoyl-ACP | cytosol | 1.3.1.0 | WCW_RS03075 | -
9-methyl-decanoyl-ACP:malonyl-[acyl-carrier-protein] C-acyltransferase (decarboxylating) | Malonyl-acyl-carrierprotein- + 9-methyl-decanoyl-ACP → CO2 + ACP + 11-methyl-3-oxo-dodecanoyl-ACP | cytosol | 2.3.1.0 | WCW_RS06640 and WCW_RS05740 | -
11-methyl-3-oxo-dodecanoyl-ACP:NADP+ oxidoreductase | NADPH + H+ + 11-methyl-3-oxo-dodecanoyl-ACP ⇌ NADP + 11-methyl-3-hydroxy-dodecanoyl-ACP | cytosol | 1.1.1.0 | WCW_RS05730 and WCW_RS03060 and WCW_RS04575 and WCW_RS06815 | -
11-methyl-3-hydroxy-dodecanoyl-ACP hydro-lyase | 11-methyl-3-hydroxy-dodecanoyl-ACP → H2O + 11-methyl-trans-dodec-2-enoyl-ACP | cytosol | 4.2.1.0 | - | -
11-methyl-trans-dodec-2-enoyl-ACP:NAD+ oxidoreductase (A-specific) | NADH + H+ + 11-methyl-trans-dodec-2-enoyl-ACP → NAD + 11-methyl-dodecanoyl-ACP | cytosol | 1.3.1.0 | WCW_RS03075 | -
11-methyl-dodecanoyl-ACP:malonyl-[acyl-carrier-protein] C-acyltransferase (decarboxylating) | Malonyl-acyl-carrierprotein- + 11-methyl-dodecanoyl-ACP → CO2 + ACP + 13-methyl-3-oxo-tetra-decanoyl-ACP | cytosol | 2.3.1.0 | WCW_RS06640 and WCW_RS05740 | -
13-methyl-3-oxo-tetra-decanoyl-ACP:NADP+ oxidoreductase | NADPH + H+ + 13-methyl-3-oxo-tetra-decanoyl-ACP ⇌ NADP + 13-methyl-3-hydroxy-tetra-decanoyl-ACP | cytosol | 1.1.1.0 | WCW_RS05730 and WCW_RS04575 and WCW_RS06815 and WCW_RS03060 | -
13-methyl-3-hydroxy-tetra-decanoyl-ACP hydro-lyase | 13-methyl-3-hydroxy-tetra-decanoyl-ACP → H2O + 13-methyl-trans-tetra-dec-2-enoyl-ACP | cytosol | 4.2.1.0 | - | -
13-methyl-trans-tetra-dec-2-enoyl-ACP:NAD+ oxidoreductase (A-specific) | NADH + H+ + 13-methyl-trans-tetra-dec-2-enoyl-ACP → NAD + 13-methyl-tetra-decanoyl-ACP | cytosol | 1.3.1.0 | WCW_RS03075 | -
13-methyl-tetra-decanoyl-ACP:malonyl-[acyl-carrier-protein] C-acyltransferase (decarboxylating) | Malonyl-acyl-carrierprotein- + 13-methyl-tetra-decanoyl-ACP → CO2 + ACP + 15-methyl-3-oxo-hexa-decanoyl-ACP | cytosol | 2.3.1.0 | WCW_RS06640 and WCW_RS05740 | -
15-methyl-3-oxo-hexa-decanoyl-ACP:NADP+ oxidoreductase | NADPH + H+ + 15-methyl-3-oxo-hexa-decanoyl-ACP ⇌ NADP + 15-methyl-3-hydroxy-hexa-decanoyl-ACP | cytosol | 1.1.1.0 | WCW_RS05730 and WCW_RS03060 and WCW_RS04575 and WCW_RS06815 | -
15-methyl-3-hydroxy-hexa-decanoyl-ACP hydro-lyase | 15-methyl-3-hydroxy-hexa-decanoyl-ACP → H2O + 15-methyl-trans-hexa-dec-2-enoyl-ACP | cytosol | 4.2.1.0 | - | -
15-methyl-trans-hexa-dec-2-enoyl-ACP:NAD+ oxidoreductase (A-specific) | NADH + H+ + 15-methyl-trans-hexa-dec-2-enoyl-ACP → NAD + 15-methyl-hexa-decanoyl-ACP | cytosol | 1.3.1.0 | WCW_RS03075 | -
4-methyl-3-oxo-pentanoyl-ACP:NADP+ oxidoreductase | NADPH + H+ + 4-methyl-3-oxo-pentanoyl-ACP ⇌ NADP + 4-methyl-3-hydroxy-pentanoyl-ACP | cytosol | 1.1.1.0 | WCW_RS05730 and WCW_RS04575 and WCW_RS06815 and WCW_RS03060 | -
4-methyl-3-oxo-hexanoyl-ACP:NADP+ oxidoreductase | NADPH + H+ + 4-methyl-3-oxo-hexanoyl-ACP ⇌ NADP + 4-methyl-3-hydroxy-hexanoyl-ACP | cytosol | 1.1.1.0 | WCW_RS05730 and WCW_RS04575 and WCW_RS06815 and WCW_RS03060 | -
4-methyl-3-hydroxy-hexanoyl-ACP hydro-lyase | 4-methyl-3-hydroxy-hexanoyl-ACP → H2O + 4-methyl-trans-hex-2-enoyl-ACP | cytosol | 4.2.1.0 | - | -
4-methyl-trans-hex-2-enoyl-ACP:NAD+ oxidoreductase (A-specific) | NADH + H+ + 4-methyl-trans-hex-2-enoyl-ACP → NAD + 4-methyl-hexanoyl-ACP | cytosol | 1.3.1.0 | WCW_RS03075 | -
4-methyl-hexanoyl-ACP:malonyl-[acyl-carrier-protein] C-acyltransferase (decarboxylating) | Malonyl-acyl-carrierprotein- + 4-methyl-hexanoyl-ACP → CO2 + ACP + 6-methyl-3-oxo-octanoyl-ACP | cytosol | 2.3.1.0 | WCW_RS06640 and WCW_RS05740 | -
6-methyl-3-oxo-octanoyl-ACP:NADP+ oxidoreductase | NADPH + H+ + 6-methyl-3-oxo-octanoyl-ACP ⇌ NADP + 6-methyl-3-hydroxy-octanoyl-ACP | cytosol | 1.1.1.0 | WCW_RS05730 and WCW_RS04575 and WCW_RS06815 and WCW_RS03060 | -
6-methyl-3-hydroxy-octanoyl-ACP hydro-lyase | 6-methyl-3-hydroxy-octanoyl-ACP → H2O + 6-methyl-trans-oct-2-enoyl-ACP | cytosol | 4.2.1.0 | - | -
6-methyl-trans-oct-2-enoyl-ACP:NAD+ oxidoreductase (A-specific) | NADH + H+ + 6-methyl-trans-oct-2-enoyl-ACP → NAD + 6-methyl-octanoyl-ACP | cytosol | 1.3.1.0 | WCW_RS03075 | -
6-methyl-octanoyl-ACP:malonyl-[acyl-carrier-protein] C-acyltransferase (decarboxylating) | Malonyl-acyl-carrierprotein- + 6-methyl-octanoyl-ACP → CO2 + ACP + 8-methyl-3-oxo-decanoyl-ACP | cytosol | 2.3.1.0 | WCW_RS06640 and WCW_RS05740 | -
8-methyl-3-oxo-decanoyl-ACP:NADP+ oxidoreductase | NADPH + H+ + 8-methyl-3-oxo-decanoyl-ACP ⇌ NADP + 8-methyl-3-hydroxy-decanoyl-ACP | cytosol | 1.1.1.0 | WCW_RS05730 and WCW_RS03060 and WCW_RS04575 and WCW_RS06815 | -
8-methyl-3-hydroxy-decanoyl-ACP hydro-lyase | 8-methyl-3-hydroxy-decanoyl-ACP → H2O + 8-methyl-trans-dec-2-enoyl-ACP | cytosol | 4.2.1.0 | - | -
8-methyl-trans-dec-2-enoyl-ACP:NAD+ oxidoreductase (A-specific) | NADH + H+ + 8-methyl-trans-dec-2-enoyl-ACP → NAD + 8-methyl-decanoyl-ACP | cytosol | 1.3.1.0 | WCW_RS03075 | -
8-methyl-decanoyl-ACP:malonyl-[acyl-carrier-protein] C-acyltransferase (decarboxylating) | Malonyl-acyl-carrierprotein- + 8-methyl-decanoyl-ACP → CO2 + ACP + 10-methyl-3-oxo-dodecanoyl-ACP | cytosol | 2.3.1.0 | WCW_RS06640 and WCW_RS05740 | -
10-methyl-3-oxo-dodecanoyl-ACP:NADP+ oxidoreductase | NADPH + H+ + 10-methyl-3-oxo-dodecanoyl-ACP ⇌ NADP + 10-methyl-3-hydroxy-dodecanoyl-ACP | cytosol | 1.1.1.0 | WCW_RS05730 and WCW_RS04575 and WCW_RS06815 and WCW_RS03060 | -
10-methyl-3-hydroxy-dodecanoyl-ACP hydro-lyase | 10-methyl-3-hydroxy-dodecanoyl-ACP → H2O + 10-methyl-trans-dodec-2-enoyl-ACP | cytosol | 4.2.1.0 | - | -
10-methyl-trans-dodec-2-enoyl-ACP:NAD+ oxidoreductase (A-specific) | NADH + H+ + 10-methyl-trans-dodec-2-enoyl-ACP → NAD + 10-methyl-dodecanoyl-ACP | cytosol | 1.3.1.0 | WCW_RS03075 | -
10-methyl-dodecanoyl-ACP:malonyl-[acyl-carrier-protein] C-acyltransferase (decarboxylating) | Malonyl-acyl-carrierprotein- + 10-methyl-dodecanoyl-ACP → CO2 + ACP + 12-methyl-3-oxo-tetra-decanoyl-ACP | cytosol | 2.3.1.0 | WCW_RS06640 and WCW_RS05740 | -
12-methyl-3-oxo-tetra-decanoyl-ACP:NADP+ oxidoreductase | NADPH + H+ + 12-methyl-3-oxo-tetra-decanoyl-ACP ⇌ NADP + 12-methyl-3-hydroxy-tetra-decanoyl-ACP | cytosol | 1.1.1.0 | WCW_RS05730 and WCW_RS04575 and WCW_RS06815 and WCW_RS03060 | -
12-methyl-3-hydroxy-tetra-decanoyl-ACP hydro-lyase | 12-methyl-3-hydroxy-tetra-decanoyl-ACP → H2O + 12-methyl-trans-tetra-dec-2-enoyl-ACP | cytosol | 4.2.1.0 | - | -
12-methyl-trans-tetra-dec-2-enoyl-ACP:NAD+ oxidoreductase (A-specific) | NADH + H+ + 12-methyl-trans-tetra-dec-2-enoyl-ACP → NAD + 12-methyl-tetra-decanoyl-ACP | cytosol | 1.3.1.0 | WCW_RS03075 | -
12-methyl-tetra-decanoyl-ACP:malonyl-[acyl-carrier-protein] C-acyltransferase (decarboxylating) | Malonyl-acyl-carrierprotein- + 12-methyl-tetra-decanoyl-ACP → CO2 + ACP + 14-methyl-3-oxo-hexa-decanoyl-ACP | cytosol | 2.3.1.0 | WCW_RS06640 and WCW_RS05740 | -
14-methyl-3-oxo-hexa-decanoyl-ACP:NADP+ oxidoreductase | NADPH + H+ + 14-methyl-3-oxo-hexa-decanoyl-ACP ⇌ NADP + 14-methyl-3-hydroxy-hexa-decanoyl-ACP | cytosol | 1.1.1.0 | WCW_RS05730 and WCW_RS03060 and WCW_RS04575 and WCW_RS06815 | -
14-methyl-3-hydroxy-hexa-decanoyl-ACP hydro-lyase | 14-methyl-3-hydroxy-hexa-decanoyl-ACP → H2O + 14-methyl-trans-hexa-dec-2-enoyl-ACP | cytosol | 4.2.1.0 | - | -
14-methyl-trans-hexa-dec-2-enoyl-ACP:NAD+ oxidoreductase (A-specific) | NADH + H+ + 14-methyl-trans-hexa-dec-2-enoyl-ACP → NAD + 14-methyl-hexa-decanoyl-ACP | cytosol | 1.3.1.0 | WCW_RS03075 | -
citrate hydroxymutase | Citrate ⇌ Isocitrate | cytosol | 4.2.1.3 | WCW_RS04320 | -
DNA replication | → DNA replication | cytosol | - | WCW_RS08035 and WCW_RS06570 and WCW_RS08030 and WCW_RS04330 and WCW_RS06680 and WCW_RS04900 and WCW_RS05695 and WCW_RS09675 and WCW_RS08860 and WCW_RS05930 and WCW_RS07520 and WCW_RS07855 and WCW_RS04705 and WCW_RS04905 and WCW_RS03730 and WCW_RS04915 and WCW_RS01320 and WCW_RS07525 and WCW_RS04875 and WCW_RS07350 and WCW_RS06860 and WCW_RS08240 | -
aminopeptidase | H2O + gly-asp-L ⇌ Glycine + L-Aspartate | cytosol | 3.4.13.18 | (WCW_RS03480 and WCW_RS08005) or WCW_RS04710 or (WCW_RS08980 and WCW_RS02765) | -
Gly-Phe aminopeptidase | H2O + Gly-Phe ⇌ Glycine + L-Phenylalanine | cytosol | 3.4.11.2 | (WCW_RS03480 and WCW_RS08005) or WCW_RS04710 or (WCW_RS08980 and WCW_RS02765) | -
aminopeptidase | H2O + L-alanylglycine ⇌ Glycine + L-Alanine | cytosol | 3.4.13.18 | (WCW_RS03480 and WCW_RS08005) or WCW_RS04710 or (WCW_RS08980 and WCW_RS02765) | -
Gly-Try aminopeptidase | H2O + Gly-Tyr ⇌ Glycine + L-Tyrosine | cytosol | 3.4.11.2 | (WCW_RS03480 and WCW_RS08005) or WCW_RS04710 or (WCW_RS08980 and WCW_RS02765) | -
aminopeptidase | H2O + Gly-Gln ⇌ Glycine + L-Glutamine | cytosol | 3.4.13.18 | (WCW_RS03480 and WCW_RS08005) or WCW_RS04710 or (WCW_RS08980 and WCW_RS02765) | -
Gly-Cys aminopeptidase | H2O + Gly-Cys ⇌ Glycine + L-Cysteine | cytosol | 3.4.11.2 | (WCW_RS03480 and WCW_RS08005) or WCW_RS04710 or (WCW_RS08980 and WCW_RS02765) | -
methionyl aminopeptidase | H2O + gly-glu-L ⇌ L-Glutamate + Glycine | cytosol | - | (WCW_RS03480 and WCW_RS08005) or WCW_RS04710 or (WCW_RS08980 and WCW_RS02765) | -
10-Formyltetrahydrofolate:L-glutamate ligase (ADP-forming) | ATP + L-Glutamate + 10-Formyltetrahydrofolate → ADP + Phosphate + H+ + 10-Formyl-THF-L-glutamate | cytosol | 6.3.2.12, 6.3.2.17 | WCW_RS03815 | -
methionyl aminopeptidase | H2O + ala-L-glu-L ⇌ L-Glutamate + L-Alanine | cytosol | - | (WCW_RS03480 and WCW_RS08005) or WCW_RS04710 or (WCW_RS08980 and WCW_RS02765) | -
methionyl aminopeptidase | H2O + ala-L-Thr-L ⇌ L-Alanine + L-Threonine | cytosol | - | (WCW_RS03480 and WCW_RS08005) or WCW_RS04710 or (WCW_RS08980 and WCW_RS02765) | -
aminopeptidase | H2O + Ala-Gln ⇌ L-Alanine + L-Glutamine | cytosol | 3.4.13.18 | (WCW_RS03480 and WCW_RS08005) or WCW_RS04710 or (WCW_RS08980 and WCW_RS02765) | -
aminopeptidase | H2O + ala-L-asp-L ⇌ L-Alanine + L-Aspartate | cytosol | 3.4.13.18 | (WCW_RS03480 and WCW_RS08005) or WCW_RS04710 or (WCW_RS08980 and WCW_RS02765) | -
aminopeptidase | H2O + Ala-His ⇌ L-Alanine + L-Histidine | cytosol | 3.4.13.18 | (WCW_RS03480 and WCW_RS08005) or WCW_RS04710 or (WCW_RS08980 and WCW_RS02765) | -
methionyl aminopeptidase | H2O + H+ + met-L-ala-L ⇌ L-Alanine + L-Methionine | cytosol | - | (WCW_RS03480 and WCW_RS08005) or WCW_RS04710 or (WCW_RS08980 and WCW_RS02765) | -
aminopeptidase | H2O + Gly-Met ⇌ Glycine + L-Methionine | cytosol | 3.4.13.18 | (WCW_RS03480 and WCW_RS08005) or WCW_RS04710 or (WCW_RS08980 and WCW_RS02765) | -
Gly-Leu aminopeptidase | H2O + Gly-Leu ⇌ Glycine + L-Leucine | cytosol | 3.4.11.2 | (WCW_RS03480 and WCW_RS08005) or WCW_RS04710 or (WCW_RS08980 and WCW_RS02765) | -
methionyl aminopeptidase | H2O + gly-asn-L ⇌ Glycine + L-Asparagine | cytosol | - | (WCW_RS03480 and WCW_RS08005) or WCW_RS04710 or (WCW_RS08980 and WCW_RS02765) | -
NAD kinase (dTTP) | NAD + TTP ⇌ NADP + H+ + dTDP | cytosol | 2.7.1.23 | WCW_RS05600 | -
methionyl aminopeptidase | H2O + gly-pro-L → Glycine + L-Proline | cytosol | - | (WCW_RS03480 and WCW_RS08005) or WCW_RS04710 or (WCW_RS08980 and WCW_RS02765) | -
(S)-2-methylbutanoyl-CoA:oxygen 2,3-oxidoreductase | O2 + 2 2-Methylbutyryl-CoA ⇌ 2 H2O + 2 Tiglyl-CoA | cytosol | 1.3.99.2 | WCW_RS06140 or WCW_RS02150 | -
FACOAL150(anteiso) | ATP + CoA + fa4 → PPi + AMP + fa4coa | cytosol | 6.2.1.3 | WCW_RS06625 and WCW_RS06165 and WCW_RS00350 and WCW_RS01600 | -
14-methyl-trans-pentadec-2-enoyl-ACP:NAD+ oxidoreductase (A-specific) | NADH + H+ + 14-methyl-trans-pentadec-2-enoyl-ACP → NAD + 14-methyl-pentadecanoyl-ACP | cytosol | 1.3.1.0 | WCW_RS03075 | -
Acetyl-CoA:carbon-dioxide ligase (ADP-forming) | Acetyl-CoA + Carboxybiotin-carboxyl-carrier protein → Malonyl-CoA + Holo-[carboxylase] | cytosol | 6.4.1.2 | WCW_RS06445 and WCW_RS01180 | -
10-methyl-trans-undec-2-enoyl-ACP:NAD+ oxidoreductase (A-specific) | NADH + H+ + 10-methyl-trans-undec-2-enoyl-ACP → NAD + 10-methyl-undecanoyl-ACP | cytosol | 1.3.1.0 | WCW_RS03075 | -
10-methyl-undecanoyl-ACP:malonyl-[acyl-carrier-protein] C-acyltransferase (decarboxylating) | Malonyl-acyl-carrierprotein- + 10-methyl-undecanoyl-ACP → CO2 + ACP + 12-methyl-3-oxo-tridecanoyl-ACP | cytosol | 2.3.1.0 | WCW_RS06640 and WCW_RS05740 | -
12-methyl-3-oxo-tridecanoyl-ACP:NADP+ oxidoreductase | NADPH + H+ + 12-methyl-3-oxo-tridecanoyl-ACP ⇌ NADP + 12-methyl-3-hydroxy-tridecanoyl-ACP | cytosol | 1.1.1.0 | WCW_RS05730 and WCW_RS04575 and WCW_RS06815 and WCW_RS03060 | -
6-methyl-trans-hept-2-enoyl-ACP:NAD+ oxidoreductase (A-specific) | NADH + H+ + 6-methyl-trans-hept-2-enoyl-ACP → NAD + 6-methyl-heptanoyl-ACP | cytosol | 1.3.1.0 | WCW_RS03075 | -
6-methyl-heptanoyl-ACP:malonyl-[acyl-carrier-protein] C-acyltransferase (decarboxylating) | Malonyl-acyl-carrierprotein- + 6-methyl-heptanoyl-ACP → CO2 + ACP + 8-methyl-3-oxo-nonanoyl-ACP | cytosol | 2.3.1.0 | WCW_RS06640 and WCW_RS05740 | -
8-methyl-3-oxo-nonanoyl-ACP:NADP+ oxidoreductase | NADPH + H+ + 8-methyl-3-oxo-nonanoyl-ACP ⇌ NADP + 8-methyl-3-hydroxy-nonanoyl-ACP | cytosol | 1.1.1.0 | WCW_RS05730 and WCW_RS03060 and WCW_RS04575 and WCW_RS06815 | -
guanylate kinase (GMP:dATP) | H+ + dATP + GMP ⇌ GDP + dADP | cytosol | - | WCW_RS03405 | -
RNA transcription | → RNA transcription | cytosol | - | WCW_RS01200 and WCW_RS08970 and WCW_RS02830 and WCW_RS03370 and WCW_RS04160 and WCW_RS07140 and WCW_RS09365 and WCW_RS03885 and WCW_RS02835 | -
Ferrocytochrome-c:oxygen oxidoreductase | O2 + 4 H+ + 4 Cytochrome c2+ ⇌ 2 H2O + 4 Cytochrome c3+ | cytosol | 1.7.2.1, 1.9.3.1 | WCW_RS09410 or WCW_RS09415 | -
aminopeptidase | H2O + Ala-Leu → L-Alanine + L-Leucine | cytosol | 3.4.13.18 | (WCW_RS03480 and WCW_RS08005) or WCW_RS04710 or (WCW_RS08980 and WCW_RS02765) | -
FACOAL170(anteiso) | ATP + CoA + fa12 → PPi + AMP + fa12coa | cytosol | 6.2.1.3 | WCW_RS00350 and WCW_RS01600 and WCW_RS06625 and WCW_RS06165 | -
Protein biosynthesis | → Protein biosynthesis | cytosol | - | WCW_RS07175 and WCW_RS06575 and WCW_RS07205 and WCW_RS07135 and WCW_RS03870 and WCW_RS07180 and WCW_RS07170 and WCW_RS01465 and WCW_RS02825 and WCW_RS07160 and WCW_RS07145 and WCW_RS07150 and WCW_RS03365 and WCW_RS05910 and WCW_RS03345 and WCW_RS03940 and WCW_RS04440 and WCW_RS02815 and WCW_RS07165 and WCW_RS07200 and WCW_RS07245 and WCW_RS09285 and WCW_RS07195 and WCW_RS06200 and WCW_RS03950 and WCW_RS08215 and WCW_RS06460 and WCW_RS07565 and WCW_RS07240 and WCW_RS07235 and WCW_RS07270 and WCW_RS01480 and WCW_RS07210 and WCW_RS06925 and WCW_RS07230 and WCW_RS03315 and WCW_RS07220 and WCW_RS03880 and WCW_RS06620 and WCW_RS00105 and WCW_RS06360 and WCW_RS07960 and WCW_RS05915 and WCW_RS03425 and WCW_RS03875 and WCW_RS07430 and WCW_RS00915 and WCW_RS02820 and WCW_RS04445 and WCW_RS05070 and WCW_RS07190 and WCW_RS03555 and WCW_RS02540 and WCW_RS01120 and WCW_RS07225 and WCW_RS03945 and WCW_RS07185 and WCW_RS07860 and WCW_RS07965 and WCW_RS07365 and WCW_RS07215 and WCW_RS05505 and WCW_RS03295 and WCW_RS09335 and WCW_RS03560 and WCW_RS03565 and WCW_RS04435 and WCW_RS07545 and WCW_RS07370 and WCW_RS08105 and WCW_RS03420 and WCW_RS01475 | -
acyl-CoA dehydrogenase (decanoyl-CoA) | NADH + H+ + (2E)-Decenoyl-CoA → NAD + Decanoyl-CoA | cytosol | - | WCW_RS06140 | -
ATP:D-fructose 6-phosphotransferase | ATP + D-Fructose ⇌ ADP + H+ + D-fructose-6-phosphate | cytosol | 2.7.1.1, 2.7.1.4 | WCW_RS03905 | -
D-glucose-6-phosphate aldose-ketose-isomerase | D-glucose-6-phosphate ⇌ D-fructose-6-phosphate | cytosol | 5.3.1.9 | WCW_RS03505 | -
3-Oxooctodecanoyl-ACP:malonyl-[acyl-carrier-protein] C-acyltransferase (decarboxylating) | hexadecanoyl-acp + Malonyl-acyl-carrierprotein- → CO2 + ACP + 3-Oxooctodecanoyl-ACP | cytosol | 2.3.1.0 | WCW_RS06640 and WCW_RS05740 | -
3-Hydroxyoctodecanoyl-ACP:NADP+ oxidoreductase | NADPH + H+ + 3-Oxooctodecanoyl-ACP ⇌ NADP + 3-Hydroxyoctodecanoyl-ACP | cytosol | 1.1.1.0 | WCW_RS05730 and WCW_RS04575 and WCW_RS06815 and WCW_RS03060 | -
rxn04132 | H2O + 5-Hydroxyisourate → CO2 + H+ + (R)-Allantoin | cytosol | - | - | -
FACOAL140(ISO) | ATP + CoA + fa1 → PPi + AMP + fa1coa | cytosol | 6.2.1.3 | WCW_RS06625 and WCW_RS06165 and WCW_RS00350 and WCW_RS01600 | -
Nitrous-oxide:(acceptor) oxidoreductase (NO-forming) | Quinol + 2 NO ⇌ H2O + Chinone + Nitrous oxide | cytosol | 1.7.99.7 | WCW_RS02305 | -
4-methyl-trans-pent-2-enoyl-ACP:NAD+ oxidoreductase (A-specific) | NADH + H+ + 4-methyl-trans-pent-2-enoyl-ACP → NAD + 4-methyl-pentanoyl-ACP | cytosol | 1.3.1.0 | WCW_RS03075 | -
4-methyl-pentanoyl-ACP:malonyl-[acyl-carrier-protein] C-acyltransferase (decarboxylating) | Malonyl-acyl-carrierprotein- + 4-methyl-pentanoyl-ACP → CO2 + ACP + 6-methyl-3-oxo-heptanoyl-ACP | cytosol | 2.3.1.0 | WCW_RS06640 and WCW_RS05740 | -
6-methyl-3-oxo-heptanoyl-ACP:NADP+ oxidoreductase | NADPH + H+ + 6-methyl-3-oxo-heptanoyl-ACP ⇌ NADP + 6-methyl-3-hydroxy-heptanoyl-ACP | cytosol | 1.1.1.0 | WCW_RS05730 and WCW_RS04575 and WCW_RS06815 and WCW_RS03060 | -
12-methyl-trans-tridec-2-enoyl-ACP:NAD+ oxidoreductase (A-specific) | NADH + H+ + 12-methyl-trans-tridec-2-enoyl-ACP → NAD + 12-methyl-tridecanoyl-ACP | cytosol | 1.3.1.0 | WCW_RS03075 | -
12-methyl-tridecanoyl-ACP:malonyl-[acyl-carrier-protein] C-acyltransferase (decarboxylating) | Malonyl-acyl-carrierprotein- + 12-methyl-tridecanoyl-ACP → CO2 + ACP + 14-methyl-3-oxo-pentadecanoyl-ACP | cytosol | 2.3.1.0 | WCW_RS06640 and WCW_RS05740 | -
14-methyl-3-oxo-pentadecanoyl-ACP:NADP+ oxidoreductase | NADPH + H+ + 14-methyl-3-oxo-pentadecanoyl-ACP ⇌ NADP + 14-methyl-3-hydroxy-pentadecanoyl-ACP | cytosol | 1.1.1.0 | WCW_RS05730 and WCW_RS03060 and WCW_RS04575 and WCW_RS06815 | -
glycerol-3-phosphate: acyl-coa acyltransferase (16:0) | H+ + Glycerol-3-phosphate + Palmitoyl-CoA → CoA + 1-hexadecanoyl-sn-glycerol 3-phosphate | cytosol | 2.3.1.15 | WCW_RS01945 | -
palmitoyl-1-acylglycerol-3-phosphate O-acyltransferase | Palmitoyl-CoA + 1-hexadecanoyl-sn-glycerol 3-phosphate → CoA + 1,2-dihexadecanoyl-sn-glycerol 3-phosphate | cytosol | 2.3.1.51 | WCW_RS01485 | -
FACOAL170(ISO) | ATP + CoA + fa11 → PPi + AMP + fa11coa | cytosol | 6.2.1.3 | WCW_RS00350 and WCW_RS01600 and WCW_RS06625 and WCW_RS06165 | -
FACOAL150(ISO) | ATP + CoA + fa3 → PPi + AMP + fa3coa | cytosol | 6.2.1.3 | WCW_RS06625 and WCW_RS06165 and WCW_RS00350 and WCW_RS01600 | -
Dihydrolipoamide:NAD+ oxidoreductase | NAD + Dihydrolipoamide ⇌ NADH + H+ + Lipoamide | cytosol | 1.8.1.4 | WCW_RS04840 or WCW_RS00465 | -
8-methyl-trans-non-2-enoyl-ACP:NAD+ oxidoreductase (A-specific) | NADH + H+ + 8-methyl-trans-non-2-enoyl-ACP → NAD + 8-methyl-nonanoyl-ACP | cytosol | 1.3.1.0 | WCW_RS03075 | -
8-methyl-nonanoyl-ACP:malonyl-[acyl-carrier-protein] C-acyltransferase (decarboxylating) | Malonyl-acyl-carrierprotein- + 8-methyl-nonanoyl-ACP → CO2 + ACP + 10-methyl-3-oxo-undecanoyl-ACP | cytosol | 2.3.1.0 | WCW_RS06640 and WCW_RS05740 | -
10-methyl-3-oxo-undecanoyl-ACP:NADP+ oxidoreductase | NADPH + H+ + 10-methyl-3-oxo-undecanoyl-ACP ⇌ NADP + 10-methyl-3-hydroxy-undecanoyl-ACP | cytosol | 1.1.1.0 | WCW_RS05730 and WCW_RS03060 and WCW_RS04575 and WCW_RS06815 | -
1,4-alpha-glucan-branching enzyme | Phosphate + Glycogen ⇌ Glucose-1-phosphate + glycogen(n-1) | cytosol | - | WCW_RS09015 | -
acyl-CoA dehydrogenase (dodecanoyl-CoA) | NADH + H+ + (2E)-Dodecenoyl-CoA → NAD + Lauroyl-CoA | cytosol | - | WCW_RS06140 | -
rxn04133 | H2O + 5-Hydroxyisourate → CO2 + H+ + Allantoin | cytosol | - | - | -
protein-dithiol:NADP+ oxidoreductase | NADP + Protein dithiol ⇌ NADPH + H+ + Protein disulfide | cytosol | 1.8.1.8 | WCW_RS00545 | -
trans-Octodec-2-enoyl-ACP:NAD+ oxidoreductase (A-specific) | NADH + H+ + trans-Octodec-2-enoyl-ACP → NAD + Octodecanoyl-ACP | cytosol | 1.3.1.0 | WCW_RS03075 | -
2-octaprenylphenol hydroxylase | O2 + 2 2-Octaprenylphenol → 2 2-Octaprenyl-6-hydroxyphenol | cytosol | - | - | -
2-Methylpropanoyl-CoA CoA-carbonylmutase | Butyryl-CoA → Isobutyryl-CoA | cytosol | 5.4.99.13 | - | -
2-Methylpropanoyl-CoA:oxygen 2,3-oxidoreductase | O2 + 2 Isobutyryl-CoA → 2 H2O + 2 Methacrylyl-CoA | cytosol | 1.3.99.2 | WCW_RS02150 | -
stearoyl-cardiolipin synthase | 2 Phosphatidylglycerol dioctadecanoyl → Glycerol + Stearoylcardiolipin (B. subtilis) | cytosol | - | - | -
2-octaprenyl-6-methoxyphenol hydroxylase | O2 + 2-Octaprenyl-6-methoxyphenol → H2O + 2-Octaprenyl-6-methoxy-1,4-benzoquinone | cytosol | - | - | -
rxn12008 | Isopentenyldiphosphate + all-trans-Heptaprenyl diphosphate → PPi + H+ + Farnesylfarnesylgeraniol | cytosol | 2.5.1.- | - | -
NCAIR synthetase and NCAIR mutase | ATP + H2CO3 + AIR → ADP + Phosphate + H+ + 5'-Phosphoribosyl-4-carboxy-5-aminoimidazole | cytosol | - | - | -
Methyltransferase | S-Adenosyl-homocysteine + H+ + 5-Methyltetrahydropteroyltri-L-glutamate ⇌ S-Adenosyl-L-methionine + Tetrahydropteroyltri-L-glutamate | cytosol | 2.1.1.- | WCW_RS08365 and WCW_RS08360 | -
Spermidine synthase | S-Adenosyl-L-methionine + Putrescine → CO2 + 5-Methylthioadenosine + Spermidine | cytosol | - | - | -
S-Adenosyl-L-methionine hydrolase | H+ + 5-Methylthioadenosine + L-Homoserine → H2O + S-Adenosyl-L-methionine | cytosol | 3.3.1.2 | - | -
5-methyltetrahydropteroyltri-l-glutamate synthesis | NADH + L-Serine + H+ + Tetrahydropteroyltri-L-glutamate → H2O + NAD + Glycine + 5-Methyltetrahydropteroyltri-L-glutamate | cytosol | - | - | -
peptide-methionine:thioredoxin-disulfide S-oxidoreductase | H2O + trdox + Peptide-L-methionine ⇌ trdrd + Peptide-L-methionine (R)-S-oxide | cytosol | 1.8.4.12 | WCW_RS04300 | -
hydrogen peroxide reductase (thioredoxin) | H2O2 + trdrd → 2 H2O + trdox | cytosol | 1.11.1.- | WCW_RS07385 | -